L-serine biosynthesis II in an organism or community that the file does not name
Subsystem of C_beijerinckii_791 (DriesClose/Validation-PaRMMoSaHN), a genome-scale metabolic model of an organism or community that the file does not name. It holds 4 reactions and 4 genes.

1. L-Serine:pyruvate aminotransferase, EC 2.6.1.51
   Pyruvate + L-Serine <=> L-Alanine + Hydroxypyruvate  (cytosol)
   Genes: HFBJIN_04210

2. L-Serine:glyoxylate aminotransferase, EC 2.6.1.45
   Glyoxalate + L-Serine <=> Glycine + Hydroxypyruvate  (cytosol)
   Genes: HFBJIN_04210

3. D-Glycerate:NAD+ 2-oxidoreductase, EC 1.1.1.29
   NAD + Glycerate <=> H+ + NADH + Hydroxypyruvate  (cytosol)
   Genes: HFBJIN_08140 or HFBJIN_10075 or HFBJIN_25225

4. D-Glycerate:NADP+ 2-oxidoreductase, EC 1.1.1.81
   NADP + Glycerate <=> H+ + NADPH + Hydroxypyruvate  (cytosol)
   Genes: HFBJIN_25225